Cardiolipin Biosynthesis CL(22:6(4Z,7Z,10Z,13Z,16Z,19Z)/18:0/22:6(4Z,7Z,10Z,13Z,16Z,19Z)/20:2(11Z,14Z)) (SMP0239416)

Organism: Homo sapiens
Category: Metabolite Pathway / Metabolic

Summary
Cardiolipin (CL) is an important component of the inner mitochondrial membrane where it constitutes about 20% of the total lipid composition. It is essential for the optimal function of numerous enzymes that are involved in mitochondrial energy metabolism (Wikipedia). Cardiolipin biosynthesis occurs mainly in the mitochondria, but there also exists an alternative synthesis route for CDP-diacylglycerol that takes place in the endoplasmic reticulum. This second route may supplement this pathway. All membrane-localized enzymes are coloured dark green in the image. First, dihydroxyacetone phosphate (or glycerone phosphate) from glycolysis is used by the cytosolic enzyme glycerol-3-phosphate dehydrogenase [NAD(+)] to synthesize sn-glycerol 3-phosphate. Second, the mitochondrial outer membrane enzyme glycerol-3-phosphate acyltransferase esterifies an acyl-group to the sn-1 position of sn-glycerol 3-phosphate to form 1-acyl-sn-glycerol 3-phosphate (lysophosphatidic acid or LPA). Third, the enzyme 1-acyl-sn-glycerol-3-phosphate acyltransferase converts LPA into phosphatidic acid (PA or 1,2-diacyl-sn-glycerol 3-phosphate) by esterifying an acyl-group to the sn-2 position of the glycerol backbone. PA is then transferred to the inner mitochondrial membrane to continue cardiolipin synthesis. Fourth, magnesium-dependent phosphatidate cytidylyltransferase catalyzes the conversion of PA into CDP-diacylglycerol. Fifth, CDP-diacylglycerol--glycerol-3-phosphate 3-phosphatidyltransferase synthesizes phosphatidylglycerophosphate (PGP). Sixth, phosphatidylglycerophosphatase and protein-tyrosine phosphatase dephosphorylates PGP to form phosphatidylglycerol (PG). Last, cardiolipin synthase catalyzes the synthesis of cardiolipin by transferring a phosphatidyl group from a second CDP-diacylglycerol to PG. It requires a divalent metal cation cofactor.

Reactions among these elements
1. Dihydroxyacetone phosphate + NADH => Glycerol 3-phosphate + NAD; enzyme: Glycerol-3-phosphate dehydrogenase [NAD(+)], cytoplasmic (GPD1)
2. Docosahexaenoyl-CoA + Glycerol 3-phosphate => Coenzyme A + LysoPA(22:6(4Z,7Z,10Z,13Z,16Z,19Z)/0:0); enzyme: Glycerol-3-phosphate acyltransferase (GPAM)
3. LysoPA(22:6(4Z,7Z,10Z,13Z,16Z,19Z)/0:0) + Stearoyl-CoA => PA(22:6(4Z,7Z,10Z,13Z,16Z,19Z)/18:0) + Coenzyme A; enzyme: 1-Acyl-sn-glycerol-3-phosphate acyltransferase epsilon (AGPAT5)
4. Cytidine triphosphate + PA(22:6(4Z,7Z,10Z,13Z,16Z,19Z)/18:0) => Pyrophosphate + CDP-DG(22:6(4Z,7Z,10Z,13Z,16Z,19Z)/18:0); enzyme: Phosphatidate cytidylyltransferase 2 (CDS2)
5. CDP-DG(22:6(4Z,7Z,10Z,13Z,16Z,19Z)/18:0) + Glycerol 3-phosphate => PGP(22:6(4Z,7Z,10Z,13Z,16Z,19Z)/18:0) + Cytidine monophosphate; enzyme: CDP-diacylglycerol--glycerol-3-phosphate 3-phosphatidyltransferase, mitochondrial (PGS1)

Proteins
Glycerol-3-phosphate dehydrogenase [NAD(+)], cytoplasmic (GPD1, P21695); 1-Acyl-sn-glycerol-3-phosphate acyltransferase epsilon (AGPAT5, Q9NUQ2); Phosphatidate cytidylyltransferase 2 (CDS2, O95674); CDP-diacylglycerol--glycerol-3-phosphate 3-phosphatidyltransferase, mitochondrial (PGS1, Q32NB8); Phosphatidylglycerophosphatase and protein-tyrosine phosphatase 1 (PTPMT1, Q8WUK0); Cardiolipin synthase (CRLS1, Q9UJA2); Glycerol-3-phosphate acyltransferase

Genes in the diagram
GPAM

Metabolites
CDP-DG(22:6(4Z,7Z,10Z,13Z,16Z,19Z)/18:0); CDP-DG(22:6(4Z,7Z,10Z,13Z,16Z,19Z)/20:2(11Z,14Z)); Coenzyme A; Cytidine monophosphate; Cytidine triphosphate; Dihydroxyacetone phosphate; Docosahexaenoyl-CoA; Glycerol 3-phosphate; Hydrogen Ion; LysoPA(22:6(4Z,7Z,10Z,13Z,16Z,19Z)/0:0); NAD; NADH; PA(22:6(4Z,7Z,10Z,13Z,16Z,19Z)/18:0); PG(16:0/16:0); PGP(22:6(4Z,7Z,10Z,13Z,16Z,19Z)/18:0); Phosphate; Pyrophosphate; Stearoyl-CoA; Water

References
PMID 16678169, PMID 21173190, PMID 22409430, PMID 18238778, PMID 16460752, PMID 24549054, PMID 7772607, PMID 14702039, PMID 17974005